Cardiolipin Biosynthesis CL(18:1(9Z)/16:0/20:4(5Z,8Z,11Z,14Z)/18:1(11Z)) (SMP0028906, PW029783)

Organism: Homo sapiens
Category: Metabolite Pathway / Metabolic

Summary
Cardiolipin (CL) is an important component of the inner mitochondrial membrane where it constitutes about 20% of the total lipid composition. It is essential for the optimal function of numerous enzymes that are involved in mitochondrial energy metabolism. (Wikipedia) Cardiolipin biosynthesis occurs mainly in the mitochondria, but there also exists an alternative synthesis route for CDP-diacylglycerol that takes place in the endoplasmic reticulum. This second route may supplement this pathway. All membrane-localized enzymes are coloured dark green in the image. First, dihydroxyacetone phosphate (or glycerone phosphate) from glycolysis is used by the cytosolic enzyme glycerol-3-phosphate dehydrogenase [NAD(+)] to synthesize sn-glycerol 3-phosphate. Second, the mitochondrial outer membrane enzyme glycerol-3-phosphate acyltransferase esterifies an acyl-group to the sn-1 position of sn-glycerol 3-phosphate to form 1-acyl-sn-glycerol 3-phosphate (lysophosphatidic acid or LPA). Third, the enzyme 1-acyl-sn-glycerol-3-phosphate acyltransferase converts LPA into phosphatidic acid (PA or 1,2-diacyl-sn-glycerol 3-phosphate) by esterifying an acyl-group to the sn-2 position of the glycerol backbone. PA is then transferred to the inner mitochondrial membrane to continue cardiolipin synthesis. Fourth, magnesium-dependent phosphatidate cytidylyltransferase catalyzes the conversion of PA into CDP-diacylglycerol. Fifth, CDP-diacylglycerol--glycerol-3-phosphate 3-phosphatidyltransferase synthesizes phosphatidylglycerophosphate (PGP). Sixth, phosphatidylglycerophosphatase and protein-tyrosine phosphatase dephosphorylates PGP to form phosphatidylglycerol (PG). Last, cardiolipin synthase catalyzes the synthesis of cardiolipin by transferring a phosphatidyl group from a second CDP-diacylglycerol to PG. It requires a divalent metal cation cofactor.

Reactions
1. NADH + Dihydroxyacetone phosphate + Hydrogen Ion => NAD + Glycerol 3-phosphate; catalysed by Glycerol-3-phosphate dehydrogenase [NAD(+)], cytoplasmic (GPD1)
2. Oleoyl-CoA + Glycerol 3-phosphate => Coenzyme A + LPA(18:1(9Z)/0:0); catalysed by Glycerol-3-phosphate acyltransferase 1, mitochondrial (GPAM)
3. LPA(18:1(9Z)/0:0) + Palmityl-CoA => Coenzyme A + PA(18:1(9Z)/16:0); catalysed by 1-acyl-sn-glycerol-3-phosphate acyltransferase epsilon (AGPAT5)
4. PA(18:1(9Z)/16:0) + Cytidine triphosphate => CDP-DG(18:1(9Z)/16:0) + Pyrophosphate; catalysed by Phosphatidate cytidylyltransferase 2 (CDS2); EC 2.7.7.41
5. CDP-DG(18:1(9Z)/16:0) + Glycerol 3-phosphate => Cytidine monophosphate + PGP(18:1(9Z)/16:0); catalysed by CDP-diacylglycerol--glycerol-3-phosphate 3-phosphatidyltransferase, mitochondrial (PGS1); EC 2.7.8.5
6. PGP(18:1(9Z)/16:0) + Water => PG(18:1(9Z)/16:0) + Phosphate; catalysed by Phosphatidylglycerophosphatase and protein-tyrosine phosphatase 1 (PTPMT1)
7. CDP-DG(20:4(5Z,8Z,11Z,14Z)/18:1(11Z)) + PG(18:1(9Z)/16:0) => Cytidine monophosphate + CL(18:1(9Z)/16:0/20:4(5Z,8Z,11Z,14Z)/18:1(11Z)); catalysed by Cardiolipin synthase (CRLS1)

Linked pathways
Glycolysis via Dihydroxyacetone phosphate

Proteins
Phosphatidate cytidylyltransferase 2 (CDS2, O95674); Cardiolipin synthase (CRLS1, Q9UJA2); CDP-diacylglycerol--glycerol-3-phosphate 3-phosphatidyltransferase, mitochondrial (PGS1, Q32NB8); Glycerol-3-phosphate acyltransferase 1, mitochondrial (GPAM, Q9HCL2); Glycerol-3-phosphate dehydrogenase [NAD(+)], cytoplasmic (GPD1, P21695); Phosphatidylglycerophosphatase and protein-tyrosine phosphatase 1 (PTPMT1, Q8WUK0); 1-acyl-sn-glycerol-3-phosphate acyltransferase epsilon (AGPAT5, Q9NUQ2)

Metabolites
CDP-DG(18:1(9Z)/16:0); CDP-DG(20:4(5Z,8Z,11Z,14Z)/18:1(11Z)); CL(18:1(9Z)/16:0/20:4(5Z,8Z,11Z,14Z)/18:1(11Z)); Coenzyme A; Cytidine monophosphate; Cytidine triphosphate; Dihydroxyacetone phosphate; Glycerol 3-phosphate; Hydrogen Ion; LPA(18:1(9Z)/0:0); NAD; NADH; Oleoyl-CoA; PA(18:1(9Z)/16:0); PG(18:1(9Z)/16:0); PGP(18:1(9Z)/16:0); Palmityl-CoA; Phosphate; Pyrophosphate; Water

References
PMID 16678169, PMID 21173190, PMID 22409430, PMID 18238778, PMID 16460752, PMID 24549054, PMID 7772607, PMID 14702039, PMID 17974005